A KEGG organism pathway
Organism: Salmonella enterica subsp. enterica serovar Choleraesuis (Prokaryotes > Bacteria > Enterobacteria > Salmonella)
Derived from the reference map by orthology, which does not show that the pathway is active here.

## Genes
  secA (SCH_0133): preprotein translocase; secretion protein of IISP family [K03070; EC 7.4.2.8]
  secB (SCH_3624): preprotein translocase subunit SecB [K03071]
  secD (SCH_0449): preprotein translocase subunit SecD [K03072]
  secE (SCH_4031): preprotein translocase subunit SecE [K03073]
  secF (SCH_0450): preprotein translocase subunit SecF [K03074]
  secG (SCH_3232): preprotein translocase subunit SecG [K03075]
  secY (SCH_3354): preprotein translocase subunit SecY [K03076]
  ffh (SCH_2678): 45S-RNP protein, GTP binding export factor, part of signal recognition particle with 4.5 RNA [K03106; EC 3.6.5.4]
  ftsY (SCH_3500): fused signal recognition particle receptor [K03110]
  tatA (SCH_3871): sec-independent protein translocase protein TatA [K03116]
  tatB (SCH_3872): sec-independent protein translocase protein TatB [K03117]
  tatC (SCH_3873): sec-independent protein translocase protein TatC [K03118]
  yajC (SCH_0448): preprotein translocase subunit YajC [K03210]
  yidC (SCH_3759): putative Preprotein translocase subunit YidC [K03217]
  ssaC (SCH_1415): type III secretion protein C [K03219]
  ssaG (SCH_1427): type III secretion protein F [K03221]
  prgI (SCH_2805): type III secretion protein F [K03221]
  ssaJ (SCH_1430): type III secretion protein J [K03222]
  ssaN (SCH_1436): Secretion system apparatus SsaN [K03224; EC 7.4.2.8]
  ssaQ (SCH_1439): type III secretion protein Q [K03225]
  spaO (SCH_2823): type III secretion protein Q [K03225]
  ssaR (SCH_1440): type III secretion protein R [K03226]
  ssaS (SCH_1441): type III secretion protein S [K03227]
  ssaT (SCH_1442): type III secretion protein T [K03228]
  ssaU (SCH_1443): type III secretion protein U [K03229]
  ssaV (SCH_1435): type III secretion protein V [K03230]
  invA (SCH_2828): type III secretion protein V [K03230]
  ybeC (SCH_0661): sec-independent protein translocase protein TatE [K03425]
  SCH_0278: type VI secretion system protein ImpL [K11891]
  SCH_0275: type VI secretion system protein ImpK [K11892]
  SCH_0282: type VI secretion system secreted protein VgrG [K11904]
  SCH_0273: type VI secretion system protein VasD [K11906]
  tolC (SCH_3130): outer membrane protein [K12340]
  yacA (SCH_0132): secretion monitor [K13301]

Name of this pathway: Bacterial secretion system - Salmonella enterica subsp. enterica serovar Choleraesuis
KEGG pathway sec03070
Class: Environmental Information Processing > Membrane transport

Gram-negative bacteria secrete a wide range of proteins whose functions include biogenesis of organelles, such as pilli and flagella, nutrient acquisition, virulence, and efflux of drugs and other toxins. Six distinct secretion systems have been shown to mediate protein export through the inner and outer membranes of Gram-negative bacteria. These pathways are highly conserved throughout the Gram-negative bacterial species. In Gram-positive bacteria, secreted proteins are commonly translocated across the single membrane by the Sec pathway or the two-arginine (Tat) pathway.
